# Fructose and mannose metabolism - Brevibacterium sp. BDJS002
KEGG pathway breb00051
Organism: Brevibacterium sp. BDJS002 (Prokaryotes > Bacteria > Actinomycetota > Brevibacterium)
Genes are placed on KEGG's reference pathway by orthology. The organism may not use every step.
Only part of this genome's gene assignments is listed here.
Class: Metabolism > Carbohydrate metabolism

[GDP-Man biosynthesis, Fru-6P => GDP-Man (module M01000, complete in this genome)]
1. D-Fructose 6-phosphate <=> D-Mannose 6-phosphate. D-Mannose 6-phosphate <=> D-Fructose 6-phosphate (R00772, EC 5.3.1.8). Catalysed by mannose-6-phosphate isomerase: manA (PGC08_07815).
2. D-Mannose 6-phosphate <=> D-Mannose 1-phosphate (R01818, EC 5.4.2.8). Catalysed by phosphomannomutase: PGC08_14520.
3. D-Mannose 1-phosphate => GDP-mannose. Reaction R00885.

[Further reactions]
* D-Fructose 1,6-bisphosphate => D-Fructose 6-phosphate. D-Fructose 1,6-bisphosphate + H2O <=> D-Fructose 6-phosphate + Orthophosphate (R00762, EC 3.1.3.11). Catalysed by fructose-1,6-bisphosphatase II: glpX (PGC08_08115).
* D-Allose 6-phosphate <=> D-Allulose 6-phosphate (R09030, EC 5.3.1.6). Catalysed by ribose 5-phosphate isomerase B: PGC08_01260.

[Modules complete in this genome]
* GDP-Man biosynthesis, Fru-6P => GDP-Man (M01000)
